Shewanella_sediminis_HAW-EB3_SEED_model (yw595/SEED): Purine conversions
Organism: Shewanella sediminis
30 reactions and 28 genes.

- ATP + AMP ⇌ 2 ADP in the cytosol. ATP:AMP phosphotransferase (EC 2.7.4.3), encoded by (peg.3041) or (peg.387).
- H2O + dGMP → Phosphate + H+ + Deoxyguanosine in the cytosol. 2'-Deoxyguanosine 5'-monophosphate phosphohydrolase (EC 3.1.3.5), encoded by (peg.1514) or (peg.2053) or (peg.2853) or (peg.2962).
- H2O + dGTP ⇌ H+ + Deoxyguanosine + Triphosphate in the cytosol. dGTP triphosphohydrolase (EC 3.1.5.1), encoded by peg.2516.
- ATP + dAMP ⇌ ADP + dADP in the cytosol. ATP:AMP phosphotransferase (EC 2.7.4.3), encoded by (peg.3041) or (peg.387).
- H2O + dAMP → Phosphate + H+ + Deoxyadenosine in the cytosol. 2'-Deoxyadenosine 5'-monophosphate phosphohydrolase (EC 3.1.3.5), encoded by (peg.1514) or (peg.2053) or (peg.2853) or (peg.2962).
- H2O + H+ + Deoxyadenosine → NH3 + Deoxyinosine in the cytosol. Deoxyadenosine aminohydrolase (EC 3.5.4.4), encoded by (peg.2901) or (peg.3743).
- Phosphate + H+ + Deoxyinosine ⇌ HYXN + deoxyribose-1-phosphate in the cytosol. Deoxyinosine:orthophosphate ribosyltransferase (EC 2.4.2.4), encoded by (peg.2052) or (peg.3481) or (peg.3592) or (peg.3837) or (peg.3912 and peg.3913).
- H2O + Inosine ⇌ D-Ribose + HYXN in the cytosol. Inosine ribohydrolase (EC 3.2.2.1), encoded by (peg.1110) or (peg.1188).
- H2O + Adenosine ⇌ D-Ribose + Adenine in the cytosol. Adenosine ribohydrolase (EC 3.2.2.1), encoded by (peg.1110) or (peg.1188).
- H2O + Guanosine ⇌ D-Ribose + Guanine in the cytosol. Guanosine ribohydrolase (EC 3.2.2.1), encoded by (peg.1110) or (peg.1188).
- H2O + Xanthosine ⇌ D-Ribose + XAN in the cytosol. Xanthosine ribohydrolase (EC 3.2.2.1), encoded by (peg.1110) or (peg.1188).
- Phosphate + H+ + Xanthosine ⇌ XAN + Ribose 1-phosphate in the cytosol. Xanthosine:orthophosphate ribosyltransferase (EC 2.4.2.-, 2.4.2.1), encoded by (peg.2052) or (peg.3481) or (peg.3592) or (peg.3837) or (peg.3912 and peg.3913).
- Phosphate + H+ + Inosine ⇌ HYXN + Ribose 1-phosphate in the cytosol. inosine:orthophosphate ribosyltransferase (EC 2.4.2.15), encoded by (peg.2052) or (peg.3481) or (peg.3592) or (peg.3837) or (peg.3912 and peg.3913).
- PRPP + HYXN → PPi + IMP in the cytosol. IMP:pyrophosphate phosphoribosyltransferase (EC 2.4.2.8), encoded by (peg.4163) or (peg.961).
- ATP + Inosine ⇌ ADP + IMP in the cytosol. ATP:inosine 5'-phosphotransferase (EC 2.7.1.73), encoded by peg.3039.
- H2O + NAD + IMP ⇌ NADH + H+ + XMP in the cytosol. IMP:NAD+ oxidoreductase (EC 1.1.1.205), encoded by (peg.3325) or (peg.959).
- H2O + ATP + L-Glutamine + XMP → PPi + AMP + L-Glutamate + H+ + GMP in the cytosol. Xanthosine-5'-phosphate:L-glutamine amido-ligase (AMP-forming) (EC 6.3.5.2), encoded by peg.3324.
- H2O + GMP → Phosphate + H+ + Guanosine in the cytosol. Guanosine 5'-monophosphate phosphohydrolase (EC 3.1.3.5), encoded by (peg.1514) or (peg.2053) or (peg.2853) or (peg.2962).
- ATP + Guanosine ⇌ ADP + GMP in the cytosol. ATP:inosine 5'-phosphotransferase (EC 2.7.1.73), encoded by peg.3039.
- Phosphate + H+ + Guanosine ⇌ Guanine + Ribose 1-phosphate in the cytosol. guanosine:orthophosphate ribosyltransferase (EC 2.4.2.15), encoded by (peg.2052) or (peg.3481) or (peg.3592) or (peg.3837) or (peg.3912 and peg.3913).
- PRPP + Guanine → PPi + GMP in the cytosol. GMP:pyrophosphate phosphoribosyltransferase (EC 2.4.2.7), encoded by (peg.4163) or (peg.961).
- Phosphate + H+ + Adenosine ⇌ Adenine + Ribose 1-phosphate in the cytosol. Adenosine:orthophosphate ribosyltransferase (EC 2.4.2.1), encoded by (peg.2052) or (peg.3481) or (peg.3592) or (peg.3837) or (peg.3912 and peg.3913).
- PRPP + Adenine → PPi + AMP in the cytosol. AMP:pyrophosphate phosphoribosyltransferase (EC 2.4.2.8), encoded by peg.3048.
- H2O + XMP → Phosphate + H+ + Xanthosine in the cytosol. Xanthosine 5'-phosphate phosphohydrolase (EC 3.1.3.5), encoded by (peg.1514) or (peg.2053) or (peg.2853) or (peg.2962).
- GTP + L-Aspartate + IMP → Phosphate + GDP + 2 H+ + Adenylosuccinate in the cytosol. IMP:L-aspartate ligase (GDP-forming) (EC 6.3.4.4), encoded by (peg.2421) or (peg.788).
- Adenylosuccinate ⇌ AMP + Fumarate in the cytosol. N6-(1,2-Dicarboxyethyl)AMP AMP-lyase (EC 4.3.2.2), encoded by peg.2006.
- H2O + IMP → Phosphate + H+ + Inosine in the cytosol. Inosine 5'-monophosphate phosphohydrolase (EC 3.1.3.5), encoded by (peg.1514) or (peg.2053) or (peg.2853) or (peg.2962).
- H2O + AMP → Phosphate + H+ + Adenosine in the cytosol. Adenosine 5'-monophosphate phosphohydrolase (EC 3.1.3.5), encoded by (peg.1514) or (peg.2053) or (peg.2853) or (peg.2962).
- H2O + H+ + Adenosine → NH3 + Inosine in the cytosol. Adenosine aminohydrolase (EC 3.5.4.4), encoded by (peg.2901) or (peg.3743).
- ATP + GDP ⇌ ADP + GTP in the cytosol. ATP:nucleoside-diphosphate phosphatransferase (EC 2.7.4.6), encoded by peg.3057.

Genes: peg.1110, peg.1188, peg.2052, peg.3481, peg.3592, peg.3837, peg.3912, peg.3913, peg.3324, peg.2006, peg.3039, peg.2901, peg.3743, peg.3325, peg.959, peg.3041, peg.387, peg.4163, peg.961, peg.3048, peg.2421, peg.788, peg.1514, peg.2053, peg.2853, peg.2962, peg.2516, peg.3057